# Metabolic pathways - Chlamydia trachomatis L3/404/LN (part 3 of 3)
KEGG pathway ctrn01100
Organism: Chlamydia trachomatis L3/404/LN (Prokaryotes > Bacteria > Chlamydiota > Chlamydia)
Derived from the reference map by orthology, which does not show that the pathway is active here.

[Further reactions]
Anthraniloyl-CoA <=> 2-Methylquinolin-4-ol. Anthraniloyl-CoA + 2 Malonyl-CoA <=> 2-Methylquinolin-4-ol + 3 CO2 + 3 CoA (R12049, EC 2.3.1.-). Catalysed by acyl carrier protein: L3404_00241.
Indoleglycerol phosphate <=> Indole. Indoleglycerol phosphate <=> Indole + D-Glyceraldehyde 3-phosphate (R02340, EC 4.2.1.20). Catalysed by tryptophan synthase alpha chain: L3404_00171; tryptophan synthase beta chain: L3404_00170.
Pimeloyl-[acyl-carrier protein] <=> 8-Amino-7-oxononanoate. Pimeloyl-[acyl-carrier protein] + L-Alanine <=> 8-Amino-7-oxononanoate + Acyl-carrier protein + CO2 (R10124, EC 2.3.1.47). Catalysed by 8-amino-7-oxononanoate synthase: L3404_00825.
Pimeloyl-CoA <=> 8-Amino-7-oxononanoate. Pimeloyl-CoA + L-Alanine <=> 8-Amino-7-oxononanoate + CoA + CO2 (R03210, EC 2.3.1.47). Catalysed by 8-amino-7-oxononanoate synthase: L3404_00825.
Starch <=> Maltodextrin. Starch + n H2O <=> (n+1) Maltodextrin (R11261, EC 3.2.1.68). Catalysed by isoamylase: L3404_00044.
3-[(1-Carboxyvinyl)oxy]benzoate <=> 6-Amino-6-deoxyfutalosine. S-Adenosyl-L-methionine + 3-[(1-Carboxyvinyl)oxy]benzoate + H2O <=> 6-Amino-6-deoxyfutalosine + L-Methionine + HCO3- (R10667, EC 2.5.1.120). Catalysed by aminodeoxyfutalosine synthase: L3404_00445.
Dehypoxanthine futalosine <=> Cyclic dehypoxanthine futalosine. Dehypoxanthine futalosine + S-Adenosyl-L-methionine <=> Cyclic dehypoxanthine futalosine + 5'-Deoxyadenosine + L-Methionine (R08588, EC 1.21.98.1). Catalysed by cyclic dehypoxanthinyl futalosine synthase: L3404_00815.
Indoleglycerol phosphate <=> L-Tryptophan. L-Serine + Indoleglycerol phosphate <=> L-Tryptophan + D-Glyceraldehyde 3-phosphate + H2O (R02722, EC 4.2.1.20). Catalysed by tryptophan synthase alpha chain: L3404_00171; tryptophan synthase beta chain: L3404_00170.
(2R)-3-Sulfolactate <=> 3-Sulfopyruvate. (2R)-3-Sulfolactate + NAD+ <=> 3-Sulfopyruvate + NADH + H+ (R07136, EC 1.1.1.37). Catalysed by malate dehydrogenase: L3404_00390.
L-Tyrosine <=> 3-(4-Hydroxyphenyl)pyruvate. L-Tyrosine + 2-Oxoglutarate <=> 3-(4-Hydroxyphenyl)pyruvate + L-Glutamate (R00734, EC 2.6.1.1). Catalysed by aspartate aminotransferase: L3404_00670.
Dephospho-CoA <=> CoA. ATP + Dephospho-CoA <=> ADP + CoA (R00130, EC 2.7.1.24). Catalysed by dephospho-CoA kinase: L3404_00517.
N-Acetyl-alpha-D-galactosamine 1-phosphate <=> UDP-N-acetyl-D-galactosamine. UTP + N-Acetyl-alpha-D-galactosamine 1-phosphate <=> Diphosphate + UDP-N-acetyl-D-galactosamine (R10183, EC 2.7.7.83). Catalysed by UDP-N-acetylglucosamine/UDP-N-acetylgalactosamine diphosphorylase: L3404_00755.
L-Arginine <=> Agmatine. L-Arginine <=> Agmatine + CO2 (R00566, EC 4.1.1.19). Catalysed by arginine decarboxylase: L3404_00387.
Sulfite <=> Hydrogen sulfide. Hydrogen sulfide + 3 NADP+ + 3 H2O <=> Sulfite + 3 NADPH + 3 H+ (R00858, EC 1.8.1.2). Catalysed by sulfite reductase (NADPH) flavoprotein alpha-component: L3404_00454.
Dihydrolipoylprotein <=> Lipoylprotein. Dihydrolipoylprotein + NAD+ <=> Lipoylprotein + NADH + H+ (R03815, EC 1.8.1.4). Catalysed by dihydrolipoyl dehydrogenase: L3404_00585.
Phenylpyruvate <=> L-Phenylalanine. L-Phenylalanine + 2-Oxoglutarate <=> Phenylpyruvate + L-Glutamate (R00694, EC 2.6.1.1). Catalysed by aspartate aminotransferase: L3404_00670.
Starch <=> D-Glucose 1-phosphate. Starch + Orthophosphate <=> Amylose + D-Glucose 1-phosphate (R02111, EC 2.4.1.1). Catalysed by glycogen phosphorylase: L3404_00253; 4-alpha-glucanotransferase: L3404_00088.
2-Oxoadipate <=> Glutaryl-CoA. 2-Oxoadipate + CoA + NAD+ <=> Glutaryl-CoA + CO2 + NADH + H+ (R01933, EC 1.2.1.-). Catalysed by dihydrolipoyl dehydrogenase: L3404_00585; 2-oxoglutarate dehydrogenase E2 component (dihydrolipoamide succinyltransferase): L3404_00057, L3404_00415.
Malonyl-[acyl-carrier protein] + Hexadecanoyl-[acp] <=> 3-Oxostearoyl-[acp]. Hexadecanoyl-[acp] + Malonyl-[acyl-carrier protein] <=> 3-Oxostearoyl-[acp] + Acyl-carrier protein + CO2 (R07762, EC 2.3.1.179). Catalysed by 3-oxoacyl-[acyl-carrier-protein] synthase II: L3404_00818.
3-Oxostearoyl-[acp] <=> (3R)-3-Hydroxyoctadecanoyl-[acyl-carrier protein]. 3-Oxostearoyl-[acp] + NADPH + H+ <=> (3R)-3-Hydroxyoctadecanoyl-[acyl-carrier protein] + NADP+ (R07763, EC 1.1.1.100). Catalysed by 3-oxoacyl-[acyl-carrier protein] reductase: L3404_00242.
(3R)-3-Hydroxyoctadecanoyl-[acyl-carrier protein] <=> (2E)-Octadecenoyl-[acp]. (3R)-3-Hydroxyoctadecanoyl-[acyl-carrier protein] <=> (2E)-Octadecenoyl-[acp] + H2O (R07764, EC 2.3.1.-, 4.2.1.-). Catalysed by 3-hydroxyacyl-[acyl-carrier-protein] dehydratase: L3404_00559.
(2E)-Octadecenoyl-[acp] <=> Octadecanoyl-[acyl-carrier protein]. (2E)-Octadecenoyl-[acp] + NADH + H+ <=> Octadecanoyl-[acyl-carrier protein] + NAD+ (R07765, EC 1.3.1.9). Catalysed by enoyl-[acyl-carrier protein] reductase I: L3404_00105.
CoA <=> Acyl-carrier protein. CoA + Apo-[acyl-carrier protein] <=> Adenosine 3',5'-bisphosphate + Acyl-carrier protein (R01625, EC 2.7.8.7). Catalysed by holo-[acyl-carrier protein] synthase: L3404_00101.
(4R)-4-Hydroxy-2-oxoglutarate <=> L-erythro-4-Hydroxyglutamate. L-erythro-4-Hydroxyglutamate + 2-Oxoglutarate <=> (4R)-4-Hydroxy-2-oxoglutarate + L-Glutamate (R05052, EC 2.6.1.1). Catalysed by aspartate aminotransferase: L3404_00670.
alpha-D-Ribose 1,2-cyclic phosphate 5-phosphate <=> D-Ribose 1,5-bisphosphate. alpha-D-Ribose 1,2-cyclic phosphate 5-phosphate + H2O <=> D-Ribose 1,5-bisphosphate (R10205, EC 3.1.4.55). Catalysed by phosphoribosyl 1,2-cyclic phosphate phosphodiesterase: L3404_00394.
Pyruvate <=> Acetyl-CoA. Pyruvate + CoA + NAD+ <=> Acetyl-CoA + CO2 + NADH + H+ (R00209, EC 1.2.1.104). Catalysed by pyruvate dehydrogenase E1 component subunit alpha: L3404_00250; pyruvate dehydrogenase E1 component subunit beta: L3404_00251; dihydrolipoyl dehydrogenase: L3404_00585; pyruvate dehydrogenase E2 component (dihydrolipoyllysine-residue acetyltransferase): L3404_00252.
L-Cysteate <=> 3-Sulfopyruvate. L-Cysteate + 2-Oxoglutarate <=> 3-Sulfopyruvate + L-Glutamate (R02433, EC 2.6.1.1). Catalysed by aspartate aminotransferase: L3404_00670.
D-Alanine <=> D-Alanyl-D-alanine. ATP + 2 D-Alanine <=> ADP + Orthophosphate + D-Alanyl-D-alanine (R01150, EC 6.3.2.4). Catalysed by D-alanine-D-alanine ligase: L3404_00810.
3-Sulfinylpyruvate <=> 3-Sulfino-L-alanine. 3-Sulfino-L-alanine + 2-Oxoglutarate <=> 3-Sulfinylpyruvate + L-Glutamate (R02619, EC 2.6.1.1). Catalysed by aspartate aminotransferase: L3404_00670.
L-Cysteine + [Enzyme]-cysteine <=> [Enzyme]-S-sulfanylcysteine. [Enzyme]-cysteine + L-Cysteine <=> [Enzyme]-S-sulfanylcysteine + L-Alanine (R07460, EC 2.8.1.7). Catalysed by cysteine desulfurase: L3404_00263, L3404_00761.
Mercaptopyruvate <=> L-Cysteine. L-Cysteine + 2-Oxoglutarate <=> Mercaptopyruvate + Glutamate (R00896, EC 2.6.1.1). Catalysed by aspartate aminotransferase: L3404_00670.
Phosphoenolpyruvate <=> Pyruvate. Nucleoside triphosphate + Pyruvate <=> NDP + Phosphoenolpyruvate (R02320, EC 2.7.1.40). Catalysed by pyruvate kinase: L3404_00343.
2-Oxoglutarate <=> Succinyl-CoA. 2-Oxoglutarate + CoA + NAD+ <=> Succinyl-CoA + CO2 + NADH + H+ (R08549, EC 1.2.1.105). Catalysed by 2-oxoglutarate dehydrogenase E1 component: L3404_00056; dihydrolipoyl dehydrogenase: L3404_00585; 2-oxoglutarate dehydrogenase E2 component (dihydrolipoamide succinyltransferase): L3404_00057, L3404_00415.
Itaconate <=> Itaconyl-CoA. ATP + Itaconate + CoA <=> ADP + Orthophosphate + Itaconyl-CoA (R02404, EC 6.2.1.5). Catalysed by succinyl-CoA synthetase alpha subunit: L3404_00874; succinyl-CoA synthetase beta subunit: L3404_00873.
D-Fructose 6-phosphate <=> D-Fructose 1,6-bisphosphate. Diphosphate + D-Fructose 6-phosphate <=> Orthophosphate + D-Fructose 1,6-bisphosphate (R00764, EC 2.7.1.90). Catalysed by diphosphate-dependent phosphofructokinase: L3404_00208.
GDP <=> GTP. GTP + Pyruvate <=> GDP + Phosphoenolpyruvate (R00430, EC 2.7.1.40). Catalysed by pyruvate kinase: L3404_00343.
Xanthosine 5'-phosphate <=> Xanthosine. Xanthosine 5'-phosphate + H2O <=> Xanthosine + Orthophosphate (R02719, EC 3.1.3.5). Catalysed by 5'/3'-nucleotidase: L3404_00221.
dGTP <=> dGMP. dGTP + H2O <=> dGMP + Diphosphate (R01855, EC 3.6.1.-). Catalysed by XTP/dITP diphosphohydrolase: L3404_00636.
Deoxyguanosine <=> dGMP. dGMP + H2O <=> Deoxyguanosine + Orthophosphate (R01968, EC 3.1.3.5). Catalysed by 5'/3'-nucleotidase: L3404_00221.
Dihydrofolate <=> Folate. Dihydrofolate + NAD+ <=> Folate + NADH + H+ (R02235, EC 1.5.1.3). Catalysed by dihydrofolate reductase: L3404_00643.
Folate <=> Tetrahydrofolate. Tetrahydrofolate + 2 NAD+ <=> Folate + 2 NADH + 2 H+ (R00937, EC 1.5.1.3). Catalysed by dihydrofolate reductase: L3404_00643.
Folinic acid <=> 5,10-Methenyltetrahydrofolate. ATP + Folinic acid + H+ <=> ADP + Orthophosphate + 5,10-Methenyltetrahydrofolate (R02301, EC 6.3.3.2). Catalysed by 5-formyltetrahydrofolate cyclo-ligase: L3404_00682.
Tetrahydrofolate <=> 10-Formyltetrahydrofolate. L-Methionyl-tRNA + 10-Formyltetrahydrofolate <=> Tetrahydrofolate + N-Formylmethionyl-tRNA (R03940, EC 2.1.2.9). Catalysed by methionyl-tRNA formyltransferase: L3404_00557.
Folate <=> Tetrahydrofolate. Tetrahydrofolate + 2 NADP+ <=> Folate + 2 NADPH + 2 H+ (R00940, EC 1.5.1.3). Catalysed by dihydrofolate reductase: L3404_00643.
Dihydrofolate <=> Folate. Dihydrofolate + NADP+ <=> Folate + NADPH + H+ (R02236, EC 1.5.1.3). Catalysed by dihydrofolate reductase: L3404_00643.
AMP <=> Adenine. AMP + H2O <=> Adenine + D-Ribose 5-phosphate (R00182, EC 3.2.2.4). Catalysed by AMP nucleosidase: L3404_00798.
Adenosine <=> Adenine. Adenosine + Orthophosphate <=> Adenine + alpha-D-Ribose 1-phosphate (R01561, EC 2.4.2.1). Catalysed by purine-nucleoside/S-methyl-5'-thioadenosine phosphorylase / adenosine deaminase: L3404_00058.
dATP <=> dADP. dATP + Pyruvate <=> dADP + Phosphoenolpyruvate (R01138, EC 2.7.1.40). Catalysed by pyruvate kinase: L3404_00343.
dADP <=> dAMP. ATP + dAMP <=> ADP + dADP (R01547, EC 2.7.4.3). Catalysed by adenylate kinase: L3404_00130.
dAMP <=> Deoxyadenosine. dAMP + H2O <=> Deoxyadenosine + Orthophosphate (R02088, EC 3.1.3.5). Catalysed by 5'/3'-nucleotidase: L3404_00221.
Dimethylallyl diphosphate <=> tRNA containing 6-isopentenyladenosine. Dimethylallyl diphosphate + tRNA adenine <=> Diphosphate + tRNA containing 6-isopentenyladenosine (R01122, EC 2.5.1.75). Catalysed by tRNA dimethylallyltransferase: L3404_00814.
3-Methyl-2-oxobutanoic acid <=> L-Valine. L-Valine + H2O + NAD+ <=> 3-Methyl-2-oxobutanoic acid + Ammonia + NADH + H+ (R01434, EC 1.4.1.9). Catalysed by leucine dehydrogenase: L3404_00821.
3-Methyl-2-oxobutanoic acid <=> [Dihydrolipoyllysine-residue (2-methylpropanoyl)transferase] S-(2-methylpropanoyl)dihydrolipoyllysine. 3-Methyl-2-oxobutanoic acid + Enzyme N6-(lipoyl)lysine <=> [Dihydrolipoyllysine-residue (2-methylpropanoyl)transferase] S-(2-methylpropanoyl)dihydrolipoyllysine + CO2 (R01701, EC 1.2.4.4). Catalysed by 2-oxoisovalerate dehydrogenase E1 component: L3404_00352.
2-Oxobutanoate <=> 2-(alpha-Hydroxypropyl)thiamine diphosphate. 2-Oxobutanoate + Thiamin diphosphate <=> 2-(alpha-Hydroxypropyl)thiamine diphosphate + CO2 (R10996, EC 1.2.4.4). Catalysed by 2-oxoisovalerate dehydrogenase E1 component: L3404_00352.
2-(alpha-Hydroxypropyl)thiamine diphosphate <=> Enzyme N6-(S-propyldihydrolipoyl)lysine. 2-(alpha-Hydroxypropyl)thiamine diphosphate + Enzyme N6-(lipoyl)lysine <=> Enzyme N6-(S-propyldihydrolipoyl)lysine + Thiamin diphosphate (R10997, EC 1.2.4.4). Catalysed by 2-oxoisovalerate dehydrogenase E1 component: L3404_00352.
(S)-3-Methyl-2-oxopentanoic acid <=> L-Isoleucine. L-Isoleucine + NAD+ + H2O <=> (S)-3-Methyl-2-oxopentanoic acid + Ammonia + NADH + H+ (R02196, EC 1.4.1.9). Catalysed by leucine dehydrogenase: L3404_00821.
(S)-3-Methyl-2-oxopentanoic acid <=> [Dihydrolipoyllysine-residue (2-methylpropanoyl)transferase] S-(2-methylbutanoyl)dihydrolipoyllysine. (S)-3-Methyl-2-oxopentanoic acid + Enzyme N6-(lipoyl)lysine <=> [Dihydrolipoyllysine-residue (2-methylpropanoyl)transferase] S-(2-methylbutanoyl)dihydrolipoyllysine + CO2 (R04225, EC 1.2.4.4). Catalysed by 2-oxoisovalerate dehydrogenase E1 component: L3404_00352.
D-Fructose 1-phosphate <=> Glycerone phosphate. D-Fructose 1-phosphate <=> Glycerone phosphate + D-Glyceraldehyde (R02568, EC 4.1.2.13). Catalysed by fructose-bisphosphate aldolase, class I: L3404_00218.
CTP <=> CMP. CTP + H2O <=> CMP + Diphosphate (R00515, EC 3.6.1.-). Catalysed by nucleoside triphosphate pyrophosphatase: L3404_00361.
CMP <=> Cytidine. CMP + H2O <=> Cytidine + Orthophosphate (R00511, EC 3.1.3.5). Catalysed by 5'/3'-nucleotidase: L3404_00221.
CDP <=> CMP. ATP + CMP <=> ADP + CDP (R00512, EC 2.7.4.25). Catalysed by CMP/dCMP kinase: L3404_00472.
dCTP <=> dUTP. dCTP + H2O <=> dUTP + Ammonia (R02325, EC 3.5.4.13). Catalysed by dCTP deaminase: L3404_00041.
dUDP <=> dUMP. ATP + dUMP <=> ADP + dUDP (R02098, EC 2.7.4.9). Catalysed by dTMP kinase: L3404_00189.
L-Serine <=> 5,10-Methylenetetrahydromethanopterin. L-Serine + 5,6,7,8-Tetrahydromethanopterin <=> 5,10-Methylenetetrahydromethanopterin + Glycine + H2O (R09099, EC 2.1.2.1). Catalysed by glycine hydroxymethyltransferase: L3404_00451.
Uroporphyrinogen I <=> Coproporphyrinogen I. Uroporphyrinogen I <=> Coproporphyrinogen I + 4 CO2 (R04972, EC 4.1.1.37). Catalysed by uroporphyrinogen decarboxylase: L3404_00791.
UMP <=> UTP. UTP + H2O <=> UMP + Diphosphate (R00662, EC 3.6.1.-). Catalysed by nucleoside triphosphate pyrophosphatase: L3404_00361.
UMP <=> Uridine. UMP + H2O <=> Uridine + Orthophosphate (R00963, EC 3.1.3.5). Catalysed by 5'/3'-nucleotidase: L3404_00221.
Thiamin diphosphate <=> Thiamin triphosphate. Thiamin diphosphate + ADP <=> Thiamin triphosphate + AMP (R11319, EC 2.7.4.3). Catalysed by adenylate kinase: L3404_00130.
2-Polyprenyl-6-methoxy-1,4-benzoquinone <=> 2-Polyprenyl-3-methyl-6-methoxy-1,4-benzoquinone. 2-Polyprenyl-6-methoxy-1,4-benzoquinone + S-Adenosyl-L-methionine <=> 2-Polyprenyl-3-methyl-6-methoxy-1,4-benzoquinone + S-Adenosyl-L-homocysteine (R08774). Catalysed by demethylmenaquinone methyltransferase / 2-methoxy-6-polyprenyl-1,4-benzoquinol methylase: L3404_00447.
Links Ubiquinol and Ubiquinone. 2 Ubiquinol + Oxygen + 4 H+ <=> 2 Ubiquinone + 2 H2O + 4 H+ (R11325, EC 7.1.1.7). Catalysed by cytochrome bd ubiquinol oxidase subunit I: L3404_00014; cytochrome bd ubiquinol oxidase subunit II: L3404_00015.
meso-2,6-Diaminoheptanedioate <=> UDP-N-acetylmuramoyl-L-alanyl-gamma-D-glutamyl-meso-2,6-diaminopimelate. ATP + UDP-N-acetylmuramoyl-L-alanyl-D-glutamate + meso-2,6-Diaminoheptanedioate <=> ADP + Orthophosphate + UDP-N-acetylmuramoyl-L-alanyl-gamma-D-glutamyl-meso-2,6-diaminopimelate (R02788, EC 6.3.2.13). Catalysed by UDP-N-acetylmuramoyl-L-alanyl-D-glutamate--2,6-diaminopimelate ligase: L3404_00274.
UDP-N-acetylmuramoyl-L-alanyl-gamma-D-glutamyl-meso-2,6-diaminopimelate <=> UDP-N-acetylmuramoyl-L-alanyl-D-glutamyl-6-carboxy-L-lysyl-D-alanyl-D-alanine. ATP + UDP-N-acetylmuramoyl-L-alanyl-gamma-D-glutamyl-meso-2,6-diaminopimelate + D-Alanyl-D-alanine <=> ADP + Orthophosphate + UDP-N-acetylmuramoyl-L-alanyl-D-glutamyl-6-carboxy-L-lysyl-D-alanyl-D-alanine (R04617, EC 6.3.2.10). Catalysed by UDP-N-acetylmuramoyl-tripeptide--D-alanyl-D-alanine ligase: L3404_00804.
UDP-N-acetylmuramoyl-L-alanyl-D-glutamyl-6-carboxy-L-lysyl-D-alanyl-D-alanine <=> Undecaprenyl-diphospho-N-acetylmuramoyl-L-alanyl-D-glutamyl-meso-2,6-diaminopimeloyl-D-alanyl-D-alanine. UDP-N-acetylmuramoyl-L-alanyl-D-glutamyl-6-carboxy-L-lysyl-D-alanyl-D-alanine + di-trans,poly-cis-Undecaprenyl phosphate <=> UMP + Undecaprenyl-diphospho-N-acetylmuramoyl-L-alanyl-D-glutamyl-meso-2,6-diaminopimeloyl-D-alanyl-D-alanine (R05630, EC 2.7.8.13). Catalysed by phospho-N-acetylmuramoyl-pentapeptide-transferase: L3404_00805.
Undecaprenyl-diphospho-N-acetylmuramoyl-L-alanyl-D-glutamyl-meso-2,6-diaminopimeloyl-D-alanyl-D-alanine <=> Undecaprenyl-diphospho-N-acetylmuramoyl-(N-acetylglucosamine)-L-alanyl-D-glutamyl-meso-2,6-diaminopimeloyl-D-alanyl-D-alanine. Undecaprenyl-diphospho-N-acetylmuramoyl-L-alanyl-D-glutamyl-meso-2,6-diaminopimeloyl-D-alanyl-D-alanine + UDP-N-acetyl-alpha-D-glucosamine <=> Undecaprenyl-diphospho-N-acetylmuramoyl-(N-acetylglucosamine)-L-alanyl-D-glutamyl-meso-2,6-diaminopimeloyl-D-alanyl-D-alanine + UDP (R05032, EC 2.4.1.227). Catalysed by UDP-N-acetylglucosamine--N-acetylmuramyl-(pentapeptide) pyrophosphoryl-undecaprenol N-acetylglucosamine transferase: L3404_00809.
Nicotinate D-ribonucleotide <=> Nicotinate D-ribonucleoside. Nicotinate D-ribonucleotide + H2O <=> Nicotinate D-ribonucleoside + Orthophosphate (R03346, EC 3.1.3.5). Catalysed by 5'/3'-nucleotidase: L3404_00221.
dGDP <=> dGTP. dGTP + Pyruvate <=> dGDP + Phosphoenolpyruvate (R01858, EC 2.7.1.40). Catalysed by pyruvate kinase: L3404_00343.
dGDP <=> dGMP. ATP + dGMP <=> ADP + dGDP (R02090, EC 2.7.4.8). Catalysed by guanylate kinase: L3404_00032.
dCDP <=> dCMP. ATP + dCMP <=> ADP + dCDP (R01665, EC 2.7.4.25). Catalysed by CMP/dCMP kinase: L3404_00472.
4-Methyl-2-oxopentanoate <=> L-Leucine. L-Leucine + H2O + NAD+ <=> 4-Methyl-2-oxopentanoate + Ammonia + NADH + H+ (R01088, EC 1.4.1.9). Catalysed by leucine dehydrogenase: L3404_00821.
Links Enzyme N6-(lipoyl)lysine + 4-Methyl-2-oxopentanoate and [Dihydrolipoyllysine-residue (2-methylpropanoyl)transferase] S-(3-methylbutanoyl)dihydrolipoyllysine. 4-Methyl-2-oxopentanoate + Enzyme N6-(lipoyl)lysine <=> [Dihydrolipoyllysine-residue (2-methylpropanoyl)transferase] S-(3-methylbutanoyl)dihydrolipoyllysine + CO2 (R01702, EC 1.2.4.4). Catalysed by 2-oxoisovalerate dehydrogenase E1 component: L3404_00352.
Indole <=> L-Tryptophan. L-Serine + Indole <=> L-Tryptophan + H2O (R00674, EC 4.2.1.20). Catalysed by tryptophan synthase alpha chain: L3404_00171; tryptophan synthase beta chain: L3404_00170.
dTTP <=> dTMP. dTTP + H2O <=> dTMP + Diphosphate (R11323, EC 3.6.1.-). Catalysed by nucleoside triphosphate pyrophosphatase: L3404_00361.
Thymidine <=> dTMP. dTMP + H2O <=> Thymidine + Orthophosphate (R01569, EC 3.1.3.5). Catalysed by 5'/3'-nucleotidase: L3404_00221.
Biotin <=> Biotinyl-5'-AMP. ATP + Biotin <=> Diphosphate + Biotinyl-5'-AMP (R01074, EC 6.3.4.15). Catalysed by BirA family transcriptional regulator, biotin operon repressor / biotin---[acetyl-CoA-carboxylase] ligase: L3404_00765.
Biotinyl-5'-AMP <=> Holo-[carboxylase]. Biotinyl-5'-AMP + Apo-[carboxylase] <=> AMP + Holo-[carboxylase] (R05145, EC 6.3.4.15). Catalysed by BirA family transcriptional regulator, biotin operon repressor / biotin---[acetyl-CoA-carboxylase] ligase: L3404_00765.
Maltose <=> D-Glucose. Amylose + n D-Glucose <=> n Maltose (R05196, EC 2.4.1.25). Catalysed by 4-alpha-glucanotransferase: L3404_00088.
Tetrahydrobiopterin <=> 7,8-Dihydrobiopterin. Tetrahydrobiopterin + NADP+ <=> 7,8-Dihydrobiopterin + NADPH + H+ (R11765, EC 1.5.1.3). Catalysed by dihydrofolate reductase: L3404_00643.
Reduced FMN <=> Prenylated FMNH2. Dimethylallyl phosphate + Reduced FMN <=> Prenylated FMNH2 + Orthophosphate (R11225, EC 2.5.1.129). Catalysed by flavin prenyltransferase: L3404_00223.
D-Tagatose 6-phosphate <=> D-Tagatose 1,6-bisphosphate. D-Tagatose 6-phosphate + ATP <=> D-Tagatose 1,6-bisphosphate + ADP (R03236, EC 2.7.1.11). Catalysed by 6-phosphofructokinase 1: L3404_00206.
D-Tagatose 6-phosphate <=> D-Tagatose 1,6-bisphosphate. CTP + D-Tagatose 6-phosphate <=> CDP + D-Tagatose 1,6-bisphosphate (R03237, EC 2.7.1.11). Catalysed by 6-phosphofructokinase 1: L3404_00206.
D-Tagatose 6-phosphate <=> D-Tagatose 1,6-bisphosphate. UTP + D-Tagatose 6-phosphate <=> UDP + D-Tagatose 1,6-bisphosphate (R03238, EC 2.7.1.11). Catalysed by 6-phosphofructokinase 1: L3404_00206.
D-Tagatose 6-phosphate <=> D-Tagatose 1,6-bisphosphate. ITP + D-Tagatose 6-phosphate <=> IDP + D-Tagatose 1,6-bisphosphate (R03239, EC 2.7.1.11). Catalysed by 6-phosphofructokinase 1: L3404_00206.
3'-Phosphoadenylyl sulfate <=> Adenylyl sulfate. 3'-Phosphoadenylyl sulfate + H2O <=> Adenylyl sulfate + Orthophosphate (R00508, EC 3.1.3.7). Catalysed by 3'(2'), 5'-bisphosphate nucleotidase: L3404_00822.
sn-Glycerol 3-phosphate <=> Glycerone phosphate. sn-Glycerol 3-phosphate + NAD+ <=> Glycerone phosphate + NADH + H+ (R00842, EC 1.1.1.94). Catalysed by glycerol-3-phosphate dehydrogenase (NAD(P)+): L3404_00754.
sn-Glycerol 3-phosphate <=> Glycerone phosphate. sn-Glycerol 3-phosphate + NADP+ <=> Glycerone phosphate + NADPH + H+ (R00844, EC 1.1.1.94). Catalysed by glycerol-3-phosphate dehydrogenase (NAD(P)+): L3404_00754.
CDP-diacylglycerol <=> Phosphatidylglycerophosphate. CDP-diacylglycerol + sn-Glycerol 3-phosphate <=> CMP + Phosphatidylglycerophosphate (R01801, EC 2.7.8.5). Catalysed by CDP-diacylglycerol---glycerol-3-phosphate 3-phosphatidyltransferase: L3404_00521, L3404_00844.
D-Glucose 6-phosphate <=> D-Fructose 6-phosphate (R00771, EC 5.3.1.9). Catalysed by glucose-6-phosphate isomerase: L3404_00392.
ITP <=> IMP. ITP + H2O <=> IMP + Diphosphate (R00720, EC 3.6.1.66). Catalysed by XTP/dITP diphosphohydrolase: L3404_00636.
ITP <=> IDP. ATP + IDP <=> ADP + ITP (R00722, EC 2.7.4.6). Catalysed by nucleoside-diphosphate kinase: L3404_00526.
Acyl-[acyl-carrier protein] <=> trans-2,3-Dehydroacyl-[acyl-carrier protein]. Acyl-[acyl-carrier protein] + NADP+ <=> trans-2,3-Dehydroacyl-[acyl-carrier protein] + NADPH + H+ (R01404, EC 1.3.1.10). Catalysed by enoyl-[acyl-carrier protein] reductase I: L3404_00105.
Deoxycytidine <=> dCMP. dCMP + H2O <=> Deoxycytidine + Orthophosphate (R01664, EC 3.1.3.5). Catalysed by 5'/3'-nucleotidase: L3404_00221.
Nicotinamide-beta-riboside <=> Nicotinamide D-ribonucleotide. Nicotinamide D-ribonucleotide + H2O <=> Nicotinamide-beta-riboside + Orthophosphate (R02323, EC 3.1.3.5). Catalysed by 5'/3'-nucleotidase: L3404_00221.
Deoxyuridine <=> dUMP. dUMP + H2O <=> Deoxyuridine + Orthophosphate (R02102, EC 3.1.3.5). Catalysed by 5'/3'-nucleotidase: L3404_00221.
beta-D-Fructose 6-phosphate <=> alpha-D-Glucose 6-phosphate. alpha-D-Glucose 6-phosphate <=> beta-D-Fructose 6-phosphate (R02740, EC 5.3.1.9). Catalysed by glucose-6-phosphate isomerase: L3404_00392.
3-Oxoacyl-[acyl-carrier protein] <=> (3R)-3-Hydroxyacyl-[acyl-carrier protein]. (3R)-3-Hydroxyacyl-[acyl-carrier protein] + NADP+ <=> 3-Oxoacyl-[acyl-carrier protein] + NADPH + H+ (R02767, EC 1.1.1.100). Catalysed by 3-oxoacyl-[acyl-carrier protein] reductase: L3404_00242.
(3R)-3-Hydroxyacyl-[acyl-carrier protein] <=> trans-2,3-Dehydroacyl-[acyl-carrier protein]. (3R)-3-Hydroxyacyl-[acyl-carrier protein] <=> trans-2,3-Dehydroacyl-[acyl-carrier protein] + H2O (R10208, EC 4.2.1.59). Catalysed by 3-hydroxyacyl-[acyl-carrier-protein] dehydratase: L3404_00559.
UDP-N-acetylmuramoyl-L-alanine <=> UDP-N-acetylmuramoyl-L-alanyl-D-glutamate. ATP + UDP-N-acetylmuramoyl-L-alanine + D-Glutamate <=> ADP + Orthophosphate + UDP-N-acetylmuramoyl-L-alanyl-D-glutamate (R02783, EC 6.3.2.9). Catalysed by UDP-N-acetylmuramoylalanine--D-glutamate ligase: L3404_00806.
UDP-N-acetylmuramoyl-L-alanyl-gamma-D-glutamyl-L-lysine <=> UDPMurNAc(oyl-L-Ala-D-gamma-Glu-L-Lys-D-Ala-D-Ala). ATP + UDP-N-acetylmuramoyl-L-alanyl-gamma-D-glutamyl-L-lysine + D-Alanyl-D-alanine <=> ADP + Orthophosphate + UDPMurNAc(oyl-L-Ala-D-gamma-Glu-L-Lys-D-Ala-D-Ala) (R04573, EC 6.3.2.10). Catalysed by UDP-N-acetylmuramoyl-tripeptide--D-alanyl-D-alanine ligase: L3404_00804.
UDPMurNAc(oyl-L-Ala-D-gamma-Glu-L-Lys-D-Ala-D-Ala) <=> MurAc(oyl-L-Ala-D-gamma-Glu-L-Lys-D-Ala-D-Ala)-diphospho-undecaprenol. UDPMurNAc(oyl-L-Ala-D-gamma-Glu-L-Lys-D-Ala-D-Ala) + di-trans,poly-cis-Undecaprenyl phosphate <=> UMP + MurAc(oyl-L-Ala-D-gamma-Glu-L-Lys-D-Ala-D-Ala)-diphospho-undecaprenol (R05629, EC 2.7.8.13). Catalysed by phospho-N-acetylmuramoyl-pentapeptide-transferase: L3404_00805.
MurAc(oyl-L-Ala-D-gamma-Glu-L-Lys-D-Ala-D-Ala)-diphospho-undecaprenol <=> Undecaprenyl-diphospho-N-acetylmuramoyl-(N-acetylglucosamine)-L-alanyl-gamma-D-glutamyl-L-lysyl-D-alanyl-D-alanine. MurAc(oyl-L-Ala-D-gamma-Glu-L-Lys-D-Ala-D-Ala)-diphospho-undecaprenol + UDP-N-acetyl-alpha-D-glucosamine <=> Undecaprenyl-diphospho-N-acetylmuramoyl-(N-acetylglucosamine)-L-alanyl-gamma-D-glutamyl-L-lysyl-D-alanyl-D-alanine + UDP (R05662, EC 2.4.1.227). Catalysed by UDP-N-acetylglucosamine--N-acetylmuramyl-(pentapeptide) pyrophosphoryl-undecaprenol N-acetylglucosamine transferase: L3404_00809.
XTP <=> Xanthosine 5'-phosphate. XTP + H2O <=> Xanthosine 5'-phosphate + Diphosphate (R02720, EC 3.6.1.66). Catalysed by XTP/dITP diphosphohydrolase: L3404_00636.
3'-AMP <=> Adenosine. 3'-AMP + H2O <=> Adenosine + Orthophosphate (R01562, EC 3.1.3.6). Catalysed by 5'/3'-nucleotidase: L3404_00221.
3'-UMP <=> Uridine. 3'-UMP + H2O <=> Uridine + Orthophosphate (R01877, EC 3.1.3.6). Catalysed by 5'/3'-nucleotidase: L3404_00221.
L-Selenocysteine <=> L-Alanine + Hydrogen selenide. L-Selenocysteine + Reduced acceptor <=> Hydrogen selenide + L-Alanine + Acceptor (R03599, EC 4.4.1.16). Catalysed by cysteine desulfurase / selenocysteine lyase: L3404_00726.
3'-CMP <=> Cytidine. 3'-CMP + H2O <=> Cytidine + Orthophosphate (R02370, EC 3.1.3.6). Catalysed by 5'/3'-nucleotidase: L3404_00221.
L-Selenomethionine <=> Selenomethionyl-tRNA(Met). ATP + L-Selenomethionine + tRNA(Met) <=> AMP + Diphosphate + Selenomethionyl-tRNA(Met) (R04773, EC 6.1.1.10). Catalysed by methionyl-tRNA synthetase: L3404_00034.
Guanosine 3'-phosphate <=> Guanosine. Guanosine 3'-phosphate + H2O <=> Guanosine + Orthophosphate (R02148, EC 3.1.3.6). Catalysed by 5'/3'-nucleotidase: L3404_00221.
Acyl-[acyl-carrier protein] <=> Acyl phosphate. Acyl-[acyl-carrier protein] + Orthophosphate <=> Acyl phosphate + Acyl-carrier protein (R12240, EC 2.3.1.274). Catalysed by phosphate acyltransferase: L3404_00861.
Acyl-[acyl-carrier protein] + Malonyl-[acyl-carrier protein] <=> 3-Oxoacyl-[acyl-carrier protein] + CO2 + Acyl-carrier protein (R02768, EC 2.3.1.179). Catalysed by 3-oxoacyl-[acyl-carrier-protein] synthase II: L3404_00818.

[Other genes on the map]
L3404_00315: V-type ATP synthase subunit E [K02121]
L3404_00310: V-type ATP synthase subunit I [K02123]
L3404_00309: V-type ATP synthase subunit K [K02124]
L3404_00275: peptidoglycan synthase FtsI [K03587; EC 3.4.16.4]

[Modules complete in this genome]
Shikimate pathway, phosphoenolpyruvate + erythrose-4P => chorismate (M00022)
Pyrimidine ribonucleotide biosynthesis, UMP => UDP/UTP,CDP/CTP (M00052)
Deoxyribonucleotide biosynthesis, ADP/GDP/CDP/UDP => dATP/dGTP/dCTP/dUTP (M00053)
Citrate cycle, second carbon oxidation, 2-oxoglutarate => oxaloacetate (M00011)
Glycolysis, core module involving three-carbon compounds (M00002)
Pentose phosphate pathway, oxidative phase, glucose-6P => ribulose-5P (M00006)
Pentose phosphate pathway, non-oxidative phase, fructose-6P => ribose-5P (M00007)
Heme biosynthesis, plants and bacteria, glutamate => heme (M00121)
Fatty acid biosynthesis, initiation (M00082)
Fatty acid biosynthesis, elongation (M00083)
Pyruvate oxidation, pyruvate => acetyl-CoA (M00307)
Phosphatidylethanolamine (PE) biosynthesis, PA => PS => PE (M00093)
Tetrahydrofolate biosynthesis, mediated by ribA and trpF, GTP => THF (M00840)
Glycogen biosynthesis, glucose-1P => glycogen/starch (M00854)
UDP-GlcNAc biosynthesis, prokaryotes, Fru-6P => UDP-GlcNAc (M00909)

[Related pathways]
Glycolysis / Gluconeogenesis; Citrate cycle (TCA cycle); Pentose phosphate pathway; Fructose and mannose metabolism; Fatty acid biosynthesis; Ubiquinone and other terpenoid-quinone biosynthesis; Oxidative phosphorylation; Purine metabolism; Pyrimidine metabolism; Alanine, aspartate and glutamate metabolism; Glycine, serine and threonine metabolism; Monobactam biosynthesis; Cysteine and methionine metabolism; Valine, leucine and isoleucine degradation; Valine, leucine and isoleucine biosynthesis; Lysine biosynthesis; Lysine degradation; Arginine and proline metabolism; Phenylalanine, tyrosine and tryptophan biosynthesis; Selenocompound metabolism; D-Amino acid metabolism; Glutathione metabolism; Starch and sucrose metabolism; Amino sugar and nucleotide sugar metabolism; Lipopolysaccharide biosynthesis; O-Antigen nucleotide sugar biosynthesis; Peptidoglycan biosynthesis; Glycerolipid metabolism; Glycerophospholipid metabolism; Pyruvate metabolism; Glyoxylate and dicarboxylate metabolism; Propanoate metabolism; One carbon pool by folate; Methane metabolism; Carbon fixation by Calvin cycle; Other carbon fixation pathways; Thiamine metabolism; Riboflavin metabolism; Nicotinate and nicotinamide metabolism; Pantothenate and CoA biosynthesis; Biotin metabolism; Lipoic acid metabolism; Folate biosynthesis; Porphyrin metabolism; Terpenoid backbone biosynthesis; Sulfur metabolism
